B_wexlerae (DriesClose/Validation-PaRMMoSaHN): thiazole component of thiamine diphosphate biosynthesis II
Organism: an organism or community that the file does not name
5 reactions and 5 genes.

1. 1-Deoxy-D-xylulose-5-phosphate pyruvate-lyase (carboxylating), EC 2.2.1.7, 4.1.3.37
   H+ + Pyruvate + Glyceraldehyde3-phosphate → CO2 + 1-deoxy-D-xylulose5-phosphate  (cytosol)
   Genes: KMAKEL_15595

2. thiazole synthase, EC 2.8.1.10
   1-deoxy-D-xylulose5-phosphate + C-terminal Gly-NH-CH(2)-C(O)SH residue + Iminoglycine → 2 H2O + C-terminal Gly-Gly residue + (2R,5Z)-4-methyl-5-[2-(phosphonatooxy)ethylidene]-2,5-dihydro-1,3-thiazole-2-carboxylate  (cytosol)
   Genes: KMAKEL_06880

3. ATP:[ThiS] adenylyltransferase, EC 2.7.7.73
   ATP + C-terminal Gly-Gly residue → PPi + Adenylated-ThiS-Proteins  (cytosol)
   Genes: KMAKEL_10535

4. RXN-9788, EC 2.8.1.7
   2 Reducedferredoxin + a ThiI persulfide + Adenylated-ThiS-Proteins → AMP + 2 Oxidizedferredoxin + a [ThiI sulfur-carrier protein]-L-cysteine + C-terminal Gly-NH-CH(2)-C(O)SH residue  (cytosol)
   Genes: KMAKEL_15060 or KMAKEL_15680

5. RXN-9787, EC 2.8.1.7
   L-Cysteine + a [ThiI sulfur-carrier protein]-L-cysteine → L-Alanine + a ThiI persulfide  (cytosol)
   Genes: KMAKEL_15060 or KMAKEL_15680